Cardiolipin Biosynthesis CL(i-15:0/18:0/i-19:0/i-24:0) (SMP0698697)

Organism: Rattus norvegicus
Category: Metabolite Pathway / Metabolic
Propagated by homology from SMP0240463

Description
Cardiolipin (CL) is an important component of the inner mitochondrial membrane where it constitutes about 20% of the total lipid composition. It is essential for the optimal function of numerous enzymes that are involved in mitochondrial energy metabolism (Wikipedia). Cardiolipin biosynthesis occurs mainly in the mitochondria, but there also exists an alternative synthesis route for CDP-diacylglycerol that takes place in the endoplasmic reticulum. This second route may supplement this pathway. All membrane-localized enzymes are coloured dark green in the image. First, dihydroxyacetone phosphate (or glycerone phosphate) from glycolysis is used by the cytosolic enzyme glycerol-3-phosphate dehydrogenase [NAD(+)] to synthesize sn-glycerol 3-phosphate. Second, the mitochondrial outer membrane enzyme glycerol-3-phosphate acyltransferase esterifies an acyl-group to the sn-1 position of sn-glycerol 3-phosphate to form 1-acyl-sn-glycerol 3-phosphate (lysophosphatidic acid or LPA). Third, the enzyme 1-acyl-sn-glycerol-3-phosphate acyltransferase converts LPA into phosphatidic acid (PA or 1,2-diacyl-sn-glycerol 3-phosphate) by esterifying an acyl-group to the sn-2 position of the glycerol backbone. PA is then transferred to the inner mitochondrial membrane to continue cardiolipin synthesis. Fourth, magnesium-dependent phosphatidate cytidylyltransferase catalyzes the conversion of PA into CDP-diacylglycerol. Fifth, CDP-diacylglycerol--glycerol-3-phosphate 3-phosphatidyltransferase synthesizes phosphatidylglycerophosphate (PGP). Sixth, phosphatidylglycerophosphatase and protein-tyrosine phosphatase dephosphorylates PGP to form phosphatidylglycerol (PG). Last, cardiolipin synthase catalyzes the synthesis of cardiolipin by transferring a phosphatidyl group from a second CDP-diacylglycerol to PG. It requires a divalent metal cation cofactor.

References
PMID 15057822, PMID 22673903, PMID 15489334, PMID 15632090